AGORA2 Campylobacter jejuni subsp jejuni 1997 1: Miscellaneous
Organism: Campylobacter jejuni subsp jejuni 1997 1
11 reactions and 14 genes.

- ADP + beta-L-Aldose 1-phosphate <=> ADP-aldose + phosphate in the cytosol. ADP:alpha-D-aldose-1-phosphate adenylyltransferase, encoded by WP_002851486.1.
- Amide + H2O <=> R total + Ammonium in the cytosol. Amide hydrolase, encoded by CJE16_RS01015 or CJE16_RS00785.
- 2,3-bisphosphonato-D-glycerate(5-) + ATP + H+ <=> ADP + Cyclic 2,3-bisphospho-D-glycerate + phosphate in the cytosol. cyclic 2,3-diphosphoglycerate synthase, encoded by CJE16_RS06050.
- L-arginine + Glyceraldehyde 3-phosphate <=> H+ + L-N2-(2-Carboxyethyl)arginine + phosphate in the cytosol. D-Glyceraldehyde 3-phosphate phosphatase, encoded by CJE16_RS02440 or WP_002899575.1.
- CO2 + H2O <=> H+ + Bicarbonate in the cytosol. Carboxylic Acid Dissociation (EC 4.2.1.1), encoded by WP_002859401.1 or CJE16_RS06525.
- N-Substituted-Aminoacyl-tRNA + H2O => N-Substituted-Amino-Acid + tRNA in the cytosol. Aminoacyl-tRNA Aminoacylhydrolase (EC 3.1.1.29), encoded by CJE16_RS07190.
- 2-Hydroxymethylnaphthalene + NAD+ <=> 2-Naphthaldehyde + H+ + NADH in the cytosol. alcohol:NAD+ oxidoreductase, encoded by WP_002900340.1 or CJE16_RS07280.
- 1-Hydroxymethylnaphthalene + NAD+ <=> 1-Naphthaldehyde + H+ + NADH in the cytosol. alcohol:NAD+ oxidoreductase, encoded by CJE16_RS07280 or WP_002900340.1.
- Primary alcohol + NAD+ <=> Aldehyde + H+ + NADH in the cytosol. primary_alcohol:NAD+ oxidoreductase, encoded by WP_002900340.1 or CJE16_RS07280.
- Hydrogen peroxide + methanol => formaldehyde + 2 H2O in the cytosol. Peroxidase (Multiple Substrates) (EC 1.11.1.21, 1.11.1.6, 1.11.1.7), encoded by (WP_002898722.1 or CJE16_RS07010) or WP_002854219.1.
- Secondary alcohol + NAD+ <=> H+ + Ketone + NADH in the cytosol. Secondary_alcohol:NAD+ oxidoreductase, encoded by CJE16_RS07280 or WP_002900340.1.

Genes: WP_002851486.1, CJE16_RS01015, CJE16_RS00785, CJE16_RS06050, CJE16_RS02440, WP_002899575.1, WP_002859401.1, CJE16_RS06525, CJE16_RS07190, WP_002900340.1, CJE16_RS07280, WP_002898722.1, CJE16_RS07010, WP_002854219.1